One subsystem of 228574.0 (lanl/friendlyNets), a genome-scale metabolic model of Paenibacillus lactis: 17 reactions and 28 genes.
The model file names no subsystems; reactions are grouped by the subsystem or pathway that their identifiers have in BiGG, VMH, KEGG or MetaCyc, so a group may be only a fragment of its pathway.

- 4-Oxobutanoate + H2O + NADP => Succinate + NADPH + 2 H+ in the cytosol. Succinate-semialdehyde:NADP+ oxidoreductase (EC 1.2.1.16, 1.2.1.79), encoded by SJW72_RS07235.
- H2O + 2 ATP + CO2 + NH3 => Carbamoylphosphate + 2 ADP + Phosphate + 3 H+ in the cytosol. Carbon-dioxide:ammonia ligase (ADP-forming,carbamate-phosphorylating) (EC 6.3.4.16, 6.3.4.16-), encoded by pyrG.
- H2O + NAD + L-Alanine <=> NADH + NH3 + Pyruvate + H+ in the cytosol. L-Alanine:NAD+ oxidoreductase (deaminating) (EC 1.4.1.1), encoded by ald.
- 2 H2O + NADP + 1-Pyrroline-5-carboxylate <=> NADPH + L-Glutamate + H+ in the cytosol. (S)-1-pyrroline-5-carboxylate:NADP+ oxidoreductase (EC 1.5.1.12), encoded by pruA.
- L-Glutamine + D-fructose-6-phosphate <=> L-Glutamate + D-Glucosamine phosphate in the cytosol. L-glutamine:D-fructose-6-phosphate isomerase (deaminating) (EC 2.6.1.16), encoded by glmS.
- ATP + NH3 + L-Glutamate => ADP + Phosphate + L-Glutamine + H+ in the cytosol. L-Glutamate:ammonia ligase (ADP-forming) (EC 6.3.1.2), encoded by glnA or glnA.
- L-Glutamine + H2O + ATP + L-Aspartate => L-Asparagine + PPi + AMP + L-Glutamate + 2 H+ in the cytosol. L-aspartate:L-glutamine amido-ligase (AMP-forming) (EC 6.3.5.4), encoded by WP_210094299.1 or asnB.
- H2O + NADP + L-Glutamate <=> NADPH + NH3 + 2-Oxoglutarate + H+ in the cytosol. L-Glutamate:NADP+ oxidoreductase (deaminating) (EC 1.4.1.3, 1.4.1.4), encoded by gdhA or SJW72_RS04980 or gltB or SJW72_RS16915.
- 2-Oxoglutarate + L-Aspartate <=> L-Glutamate + Oxaloacetate in the cytosol. L-Aspartate:2-oxoglutarate aminotransferase (EC 2.6.1.1), encoded by pdxR or SJW72_RS03400 or SJW72_RS03595 or pdxR or SJW72_RS05175 or pdxR or pdxR or pdxR or SJW72_RS02050 or pdxR or pdxR or WP_028404459.1 or hisC.
- NADP + 2 L-Glutamate <=> NADPH + 2-Oxoglutarate + L-Glutamine + H+ in the cytosol. L-Glutamate:NADP+ oxidoreductase (transaminating) (EC 1.4.1.13), encoded by SJW72_RS16915 and (SJW72_RS04980 or gltB).
- H2O + L-Glutamine => NH3 + L-Glutamate in the cytosol. L-Glutamine amidohydrolase (EC 3.5.1.2, 3.5.1.38, 6.3.5.4), encoded by carB or SJW72_RS19530 or glsA.
- L-Glutamine + 6-O-phosphonato-beta-D-fructofuranose => L-Glutamate + D-Glucosamine phosphate in the cytosol. L-glutamine:D-fructose-6-phosphate isomerase (deaminating) (EC 2.6.1.16), no gene assigned.
- H2O + L-Asparagine => NH3 + L-Aspartate in the cytosol. L-Asparagine amidohydrolase (EC 3.5.1.1, 3.5.1.38), encoded by WP_034272904.1.
- O2 + H2O + L-Aspartate => NH3 + H2O2 + Oxaloacetate in the cytosol. L-Aspartic acid:oxygen oxidoreductase (deaminating) (EC 1.4.3.16, 1.4.3.2), encoded by nadB.
- Citrulline + ATP + L-Aspartate => PPi + AMP + 2 H+ + L-Argininosuccinate in the cytosol. L-Citrulline:L-aspartate ligase (AMP-forming) (EC 6.3.4.5), encoded by SJW72_RS31500.
- L-Argininosuccinate <=> L-Arginine + Fumarate in the cytosol. 2-(Nomega-L-arginino)succinate arginine-lyase (fumarate-forming) (EC 4.3.2.1), encoded by argH.
- L-Aspartate <=> NH3 + Fumarate in the cytosol. L-Aspartate ammonia-lyase (EC 3.5.1.38, 4.3.1.1), encoded by SJW72_RS04600 or SJW72_RS26670.

Subsystem: Alanine, aspartate and glutamate metabolism